# Fatty acid metabolism - Ruminococcus sp. FMB-CY1
KEGG pathway ruc01212
Organism: Ruminococcus sp. FMB-CY1 (Prokaryotes > Bacteria > Clostridia > Ruminococcus)
Genes are placed on KEGG's reference pathway by orthology. The organism may not use every step.
Only part of this genome's gene assignments is listed here.
Class: Pathway map

Fatty acid biosynthesis, elongation (module M00083, complete in this genome):
Step 1: Acetyl-[acyl-carrier protein] + Malonyl-[acyl-carrier protein] => Acetoacetyl-[acp]. Acetyl-[acyl-carrier protein] + Malonyl-[acyl-carrier protein] <=> Acetoacetyl-[acp] + CO2 + Acyl-carrier protein (R04355, EC 2.3.1.179). Catalysed by 3-oxoacyl-[acyl-carrier-protein] synthase II: fabF (LCN94_05325), fabF (LCN94_10625).
Step 2: Acetoacetyl-[acp] => (3R)-3-Hydroxybutanoyl-[acyl-carrier protein]. (3R)-3-Hydroxybutanoyl-[acyl-carrier protein] + NADP+ <=> Acetoacetyl-[acp] + NADPH + H+ (R04533, EC 1.1.1.100). Catalysed by 3-oxoacyl-[acyl-carrier protein] reductase: fabG (LCN94_10630).
Step 3: (3R)-3-Hydroxybutanoyl-[acyl-carrier protein] => But-2-enoyl-[acyl-carrier protein]. Reaction R04428.
Step 4: But-2-enoyl-[acyl-carrier protein] => Butyryl-[acp]. Butyryl-[acp] + NAD+ <=> But-2-enoyl-[acyl-carrier protein] + NADH + H+ (R04429, EC 1.3.1.9). Catalysed by enoyl-[acyl-carrier protein] reductase II: fabK (LCN94_10640).
Step 5: Butyryl-[acp] + Malonyl-[acyl-carrier protein] => 3-Oxohexanoyl-[acp]. Butyryl-[acp] + Malonyl-[acyl-carrier protein] <=> 3-Oxohexanoyl-[acp] + CO2 + Acyl-carrier protein (R04952, EC 2.3.1.179). Catalysed by 3-oxoacyl-[acyl-carrier-protein] synthase II: fabF.
Step 6: 3-Oxohexanoyl-[acp] => (3R)-3-Hydroxyhexanoyl-[acyl-carrier protein]. (3R)-3-Hydroxyhexanoyl-[acyl-carrier protein] + NADP+ <=> 3-Oxohexanoyl-[acp] + NADPH + H+ (R04953, EC 1.1.1.100). Catalysed by 3-oxoacyl-[acyl-carrier protein] reductase: fabG.
Step 7: (3R)-3-Hydroxyhexanoyl-[acyl-carrier protein] => trans-Hex-2-enoyl-[acp]. Reaction R04954.
Step 8: trans-Hex-2-enoyl-[acp] => Hexanoyl-[acp]. Hexanoyl-[acp] + NAD+ <=> trans-Hex-2-enoyl-[acp] + NADH + H+ (R04955, EC 1.3.1.9). Catalysed by enoyl-[acyl-carrier protein] reductase II: fabK.
Step 9: Hexanoyl-[acp] + Malonyl-[acyl-carrier protein] => 3-Oxooctanoyl-[acp]. Hexanoyl-[acp] + Malonyl-[acyl-carrier protein] <=> 3-Oxooctanoyl-[acp] + CO2 + Acyl-carrier protein (R04957, EC 2.3.1.179). Catalysed by 3-oxoacyl-[acyl-carrier-protein] synthase II: fabF.
Step 10: 3-Oxooctanoyl-[acp] => (3R)-3-Hydroxyoctanoyl-[acyl-carrier protein]. (3R)-3-Hydroxyoctanoyl-[acyl-carrier protein] + NADP+ <=> 3-Oxooctanoyl-[acp] + NADPH + H+ (R04536, EC 1.1.1.100). Catalysed by 3-oxoacyl-[acyl-carrier protein] reductase: fabG.
Step 11: (3R)-3-Hydroxyoctanoyl-[acyl-carrier protein] => trans-Oct-2-enoyl-[acp]. Reaction R04537.
Step 12: trans-Oct-2-enoyl-[acp] => Octanoyl-[acp]. Octanoyl-[acp] + NAD+ <=> trans-Oct-2-enoyl-[acp] + NADH + H+ (R04958, EC 1.3.1.9). Catalysed by enoyl-[acyl-carrier protein] reductase II: fabK.
Step 13: Octanoyl-[acp] + Malonyl-[acyl-carrier protein] => 3-Oxodecanoyl-[acp]. Octanoyl-[acp] + Malonyl-[acyl-carrier protein] <=> 3-Oxodecanoyl-[acp] + CO2 + Acyl-carrier protein (R04960, EC 2.3.1.179). Catalysed by 3-oxoacyl-[acyl-carrier-protein] synthase II: fabF.
Step 14: 3-Oxodecanoyl-[acp] => (3R)-3-Hydroxydecanoyl-[acyl-carrier protein]. (3R)-3-Hydroxydecanoyl-[acyl-carrier protein] + NADP+ <=> 3-Oxodecanoyl-[acp] + NADPH (R04534, EC 1.1.1.100). Catalysed by 3-oxoacyl-[acyl-carrier protein] reductase: fabG.
Step 15: (3R)-3-Hydroxydecanoyl-[acyl-carrier protein] => trans-Dec-2-enoyl-[acp]. Reaction R04535.
Step 16: trans-Dec-2-enoyl-[acp] => Decanoyl-[acp]. Decanoyl-[acp] + NAD+ <=> trans-Dec-2-enoyl-[acp] + NADH + H+ (R04961, EC 1.3.1.9). Catalysed by enoyl-[acyl-carrier protein] reductase II: fabK.
Step 17: Decanoyl-[acp] + Malonyl-[acyl-carrier protein] => 3-Oxododecanoyl-[acp]. Decanoyl-[acp] + Malonyl-[acyl-carrier protein] <=> 3-Oxododecanoyl-[acp] + CO2 + Acyl-carrier protein (R04963, EC 2.3.1.179). Catalysed by 3-oxoacyl-[acyl-carrier-protein] synthase II: fabF.
Step 18: 3-Oxododecanoyl-[acp] => (3R)-3-Hydroxydodecanoyl-[acyl-carrier protein]. (3R)-3-Hydroxydodecanoyl-[acyl-carrier protein] + NADP+ <=> 3-Oxododecanoyl-[acp] + NADPH + H+ (R04964, EC 1.1.1.100). Catalysed by 3-oxoacyl-[acyl-carrier protein] reductase: fabG.
Step 19: (3R)-3-Hydroxydodecanoyl-[acyl-carrier protein] => trans-Dodec-2-enoyl-[acp]. Reaction R04965.
Step 20: trans-Dodec-2-enoyl-[acp] => Dodecanoyl-[acyl-carrier protein]. Dodecanoyl-[acyl-carrier protein] + NAD+ <=> trans-Dodec-2-enoyl-[acp] + NADH + H+ (R04724, EC 1.3.1.9). Catalysed by enoyl-[acyl-carrier protein] reductase II: fabK.
Step 21: Dodecanoyl-[acyl-carrier protein] + Malonyl-[acyl-carrier protein] => 3-Oxotetradecanoyl-[acp]. Dodecanoyl-[acyl-carrier protein] + Malonyl-[acyl-carrier protein] <=> 3-Oxotetradecanoyl-[acp] + CO2 + Acyl-carrier protein (R04726, EC 2.3.1.179). Catalysed by 3-oxoacyl-[acyl-carrier-protein] synthase II: fabF.
Step 22: 3-Oxotetradecanoyl-[acp] => (3R)-3-Hydroxytetradecanoyl-[acyl-carrier protein]. (3R)-3-Hydroxytetradecanoyl-[acyl-carrier protein] + NADP+ <=> 3-Oxotetradecanoyl-[acp] + NADPH + H+ (R04566, EC 1.1.1.100). Catalysed by 3-oxoacyl-[acyl-carrier protein] reductase: fabG.
Step 23: (3R)-3-Hydroxytetradecanoyl-[acyl-carrier protein] => trans-Tetradec-2-enoyl-[acp]. Reaction R04568.
Step 24: trans-Tetradec-2-enoyl-[acp] => Tetradecanoyl-[acp]. Tetradecanoyl-[acp] + NAD+ <=> trans-Tetradec-2-enoyl-[acp] + NADH + H+ (R04966, EC 1.3.1.9). Catalysed by enoyl-[acyl-carrier protein] reductase II: fabK.
Step 25: Tetradecanoyl-[acp] + Malonyl-[acyl-carrier protein] => 3-Oxohexadecanoyl-[acp]. Tetradecanoyl-[acp] + Malonyl-[acyl-carrier protein] <=> 3-Oxohexadecanoyl-[acp] + CO2 + Acyl-carrier protein (R04968, EC 2.3.1.179). Catalysed by 3-oxoacyl-[acyl-carrier-protein] synthase II: fabF.
Step 26: 3-Oxohexadecanoyl-[acp] => (3R)-3-Hydroxypalmitoyl-[acyl-carrier protein]. (3R)-3-Hydroxypalmitoyl-[acyl-carrier protein] + NADP+ <=> 3-Oxohexadecanoyl-[acp] + NADPH + H+ (R04543, EC 1.1.1.100). Catalysed by 3-oxoacyl-[acyl-carrier protein] reductase: fabG.
Step 27: (3R)-3-Hydroxypalmitoyl-[acyl-carrier protein] => trans-Hexadec-2-enoyl-[acp]. Reaction R04544.
Step 28: trans-Hexadec-2-enoyl-[acp] => Hexadecanoyl-[acp]. Hexadecanoyl-[acp] + NAD+ <=> trans-Hexadec-2-enoyl-[acp] + NADH + H+ (R04969, EC 1.3.1.9). Catalysed by enoyl-[acyl-carrier protein] reductase II: fabK.

Further reactions:
- Acetyl-CoA => Malonyl-CoA. ATP + Acetyl-CoA + HCO3- <=> ADP + Orthophosphate + Malonyl-CoA (R00742, EC 6.4.1.2). Catalysed by acetyl-CoA carboxylase, biotin carboxylase subunit: accC (LCN94_10610); acetyl-CoA carboxylase carboxyl transferase subunit beta: accD (LCN94_10605); acetyl-CoA carboxylase biotin carboxyl carrier protein: accB (LCN94_10620).
- Malonyl-CoA => Malonyl-[acyl-carrier protein]. Malonyl-CoA + Acyl-carrier protein <=> CoA + Malonyl-[acyl-carrier protein] (R01626, EC 2.3.1.39). Catalysed by [acyl-carrier-protein] S-malonyltransferase: fabD (LCN94_10635).
- Hexadecanoyl-[acp] => 3-Oxostearoyl-[acp]. Hexadecanoyl-[acp] + Malonyl-[acyl-carrier protein] <=> 3-Oxostearoyl-[acp] + Acyl-carrier protein + CO2 (R07762, EC 2.3.1.179). Catalysed by 3-oxoacyl-[acyl-carrier-protein] synthase II: fabF.
- 3-Oxostearoyl-[acp] => (3R)-3-Hydroxyoctadecanoyl-[acyl-carrier protein]. 3-Oxostearoyl-[acp] + NADPH + H+ <=> (3R)-3-Hydroxyoctadecanoyl-[acyl-carrier protein] + NADP+ (R07763, EC 1.1.1.100). Catalysed by 3-oxoacyl-[acyl-carrier protein] reductase: fabG.
- (2E)-Octadecenoyl-[acp] => Octadecanoyl-[acyl-carrier protein]. (2E)-Octadecenoyl-[acp] + NADH + H+ <=> Octadecanoyl-[acyl-carrier protein] + NAD+ (R07765, EC 1.3.1.9). Catalysed by enoyl-[acyl-carrier protein] reductase II: fabK.

Modules complete in this genome:
- Fatty acid biosynthesis, elongation (M00083)
